Lreu (Lactobacillus_reuteri_MM41A_GEM): Arginine and proline metabolism
Organism: Limosilactobacillus reuteri
21 reactions and 13 genes.
The model file names no subsystems; reactions are grouped by the subsystem or pathway that their identifiers have in BiGG, VMH, KEGG or MetaCyc, so a group may be only a fragment of its pathway.

1. 4 aminobutyrate transaminase (ABTA), EC 2.6.1.19
   4-Aminobutanoate + 2-Oxoglutarate => L-Glutamate + Succinic semialdehyde  (cytosol)
   Genes: MBLCLPDI_00215

2. glutamate 5 kinase (GLU5K), EC 2.7.2.11
   ATP(4-) + L-Glutamate => ADP + L-Glutamate 5-phosphate  (cytosol)
   Genes: MBLCLPDI_00376

3. glutamate 5 semialdehyde dehydrogenase (G5SD), EC 1.2.1.41
   L-Glutamate 5-phosphate + proton + Nicotinamide adenine dinucleotide phosphate - reduced => L-Glutamate 5-semialdehyde + Nicotinamide adenine dinucleotide phosphate + hydrogenphosphate  (cytosol)
   Genes: MBLCLPDI_00375

4. L-glutamate 5-semialdehyde dehydratase (spontaneous) (G5SADs)
   L-Glutamate 5-semialdehyde => 1-Pyrroline-5-carboxylate + H2O + proton  (cytosol)
   Genes: unknown gene

5. Pyrroline-5-carboxylate reductase (P5CR), EC 1.5.1.2
   1-Pyrroline-5-carboxylate + 2 proton + Nicotinamide adenine dinucleotide phosphate - reduced => Nicotinamide adenine dinucleotide phosphate + L-Proline  (cytosol)
   Genes: MBLCLPDI_00035

6. Pyrroline-5-carboxylate reductase(nadh) (P5CRx), EC 1.5.1.2, 1.5.99.8
   1-Pyrroline-5-carboxylate + 2 proton + Nicotinamide adenine dinucleotide - reduced => Nicotinamide adenine dinucleotide + L-Proline  (cytosol)
   Genes: G_MBLCLPDI_00374

7. succinate semialdehyde dehydrogenase NAD (SSALx), EC 1.2.1.16, 1.2.1.24
   H2O + Nicotinamide adenine dinucleotide + Succinic semialdehyde => 2 proton + Nicotinamide adenine dinucleotide - reduced + Succinate  (cytosol)
   Genes: MBLCLPDI_00036

8. succinate semialdehyde dehydrogenase NADP (SSALy), EC 1.2.1.16, 1.2.1.79
   H2O + Nicotinamide adenine dinucleotide phosphate + Succinic semialdehyde => 2 proton + Nicotinamide adenine dinucleotide phosphate - reduced + Succinate  (cytosol)
   Genes: MBLCLPDI_00036

9. carbamoyl phosphate synthase glutamine hydrolysing (CBPS), EC 6.3.5.5
   2 ATP(4-) + L-Glutamine + H2O + Bicarbonate => 2 ADP + Carbamoyl phosphate + L-Glutamate + 2 proton + hydrogenphosphate  (cytosol)
   Genes: MBLCLPDI_00090 and MBLCLPDI_00091

10. ornithine carbamoyltransferase (OCBT), EC 2.1.3.3
   Carbamoyl phosphate + L_Ornithine <=> L-Citrulline + proton + hydrogenphosphate  (cytosol)
   Genes: MBLCLPDI_00468

11. argininosuccinate synthase (ARGSS), EC 6.3.4.5
   L-Aspartate + ATP(4-) + L-Citrulline => AMP + N(omega)-(L-Arginino)succinate + proton + Diphosphate  (cytosol)
   Genes: MBLCLPDI_00819

12. argininosuccinate lyase (ARGSL), EC 4.3.2.1
   N(omega)-(L-Arginino)succinate <=> L-Arginine + Fumarate  (cytosol)
   Genes: MBLCLPDI_00820

13. Arginyl tRNA synthetase (ARGTRS_1)
   L-Arginine + ATP(4-) + tRNA(Arg) => AMP + L-Arginyl-tRNA(Arg) + proton + Diphosphate  (cytosol)
   Genes: MBLCLPDI_01405

14. Adenosylmethionine decarboxylase (ADMDC), EC 4.1.1.50
   S-Adenosyl-L-methionine + proton => S-Adenosylmethioninamine + CO2  (cytosol)

15. Spermidine synthase (SPMS), EC 2.5.1.16
   S-Adenosylmethioninamine + Putrescine => 5-Methylthioadenosine + proton + Spermidine  (cytosol)

16. methylthioadenosine nucleosidase (MTAN), EC 3.2.2.16, 3.2.2.9
   5-Methylthioadenosine + H2O => 5-Methylthio-D-ribose + Adenine  (cytosol)
   Genes: MBLCLPDI_00684

17. 5  methylthioadenosine phosphorylase (MTAP), EC 2.4.2.28
   5-Methylthioadenosine + hydrogenphosphate => 5-Methylthio-5-deoxy-D-ribose 1-phosphate + Adenine  (cytosol)

18. 5-methylthioribose-1-phosphate isomerase (MTRI), EC 5.3.1.23
   5-Methylthio-5-deoxy-D-ribose 1-phosphate <=> 5-Methylthio-5-deoxy-D-ribulose 1-phosphate  (cytosol)

19. 5-Methylthio-5-deoxy-D-ribulose 1-phosphate dehydratase (MDRPD), EC 4.2.1.109
   5-Methylthio-5-deoxy-D-ribulose 1-phosphate => 2,3-diketo-5-methylthio-1-phosphopentane + H2O  (cytosol)

20. 2,3-diketo-5-methylthio-1-phosphopentane degradation reaction (DKMPPD3)
   2,3-diketo-5-methylthio-1-phosphopentane + 3 H2O + 2 Nicotinamide adenine dinucleotide => 2-keto-4-methylthiobutyrate + Formate + 4 proton + 2 Nicotinamide adenine dinucleotide - reduced + hydrogenphosphate  (cytosol)

21. Putrescine Transaminase (PTRCTA), EC 2.6.1.29, 2.6.1.82
   2-Oxoglutarate + Putrescine => 4-Aminobutanal + L-Glutamate  (cytosol)

Genes: MBLCLPDI_00215, MBLCLPDI_00820, MBLCLPDI_00819, MBLCLPDI_00090, MBLCLPDI_00091, MBLCLPDI_00375, MBLCLPDI_00376, MBLCLPDI_00684, MBLCLPDI_00468, MBLCLPDI_00036, MBLCLPDI_01405, MBLCLPDI_00035, G_MBLCLPDI_00374